Polyamine Metabolism in Paraburkholderia xenovorans LB400
Subsystem of Burkholderia xenovorans LB400 SEED model (ModelSEED/ProjectNotebooks), a genome-scale metabolic model of Paraburkholderia xenovorans LB400. It holds 5 reactions and 6 genes.

reaction | equation | compartment | EC | gene rule | PMID
rxn00405: L-Arginine carboxy-lyase | L-Arginine + H+ → CO2 + Agmatine | cytosol | 4.1.1.19 | (peg.310) or (peg.8291) | -
rxn00858: Agmatine amidinohydrolase | H2O + Agmatine ⇌ Urea + Putrescine | cytosol | 3.5.3.11 | (peg.270) or (peg.8636) | -
rxn01406: S-Adenosylmethioninamine:putrescine 3-aminopropyltransferase | Putrescine + S-Adenosylmethioninamine ⇌ H+ + 5-Methylthioadenosine + Spermidine | cytosol | 2.5.1.16 | peg.5306 | -
rxn01021: Methylthioadenosine methylthioribohydrolase | H2O + 5-Methylthioadenosine ⇌ Adenine + 5-Methylthio-D-ribose | cytosol | 3.2.2.9 | peg.5810 | -
rxn00470: L-Ornithine carboxy-lyase | Ornithine + H+ → CO2 + Putrescine | cytosol | 4.1.1.17 | (peg.310) or (peg.8291) | -

Genes: peg.310, peg.8291, peg.5306, peg.5810, peg.270, peg.8636